AGORA2 Streptococcus mutans NLML9: genome-scale metabolic model of Streptococcus mutans NLML9 (version 2.01)
AGORA2 reconstructs the metabolism of human-associated microbes: drafts from KBase/ModelSEED refined with the DEMETER pipeline (Heinken et al. 2023, PMID 36658342).

The model has 1384 reactions, 1342 metabolites and 884 genes. Metabolites by compartment: cytosol 1184, extracellular space 158.

Subsystems (reactions, genes):
- Exchange/demand reaction: 168, 125
- Transport, extracellular: 151, 109
- Glycerophospholipid metabolism: 129, 39
- Fatty acid synthesis: 116, 7
- Cell wall biosynthesis: 61, 34
- Nucleotide interconversion: 56, 48
- Glycolysis/gluconeogenesis: 30, 45
- Valine, leucine, and isoleucine metabolism: 27, 21
- Xenobiotics metabolism: 27, 17
- Folate metabolism: 26, 28
- Methionine and cysteine metabolism: 25, 34
- Pyrimidine synthesis: 22, 16
- Starch and sucrose metabolism: 20, 13
- Arginine and proline metabolism: 19, 19
- Peptide metabolism: 18, 3
- Ubiquinone and other terpenoid-quinone biosynthesis: 16, 1
- Pyruvate metabolism: 16, 27
- Purine catabolism: 15, 17
- Flavonoid, isoflavonoid, and polyphenol metabolism: 15, 10
- Histidine metabolism: 15, 16
- Pyrimidine catabolism: 15, 16
- Tryptophan metabolism: 14, 14
- Aminosugar metabolism: 14, 18
- Fructose and mannose metabolism: 14, 23
- NAD metabolism: 14, 16
- Glycine, serine, alanine, and threonine metabolism: 13, 14
- Pentose phosphate pathway: 13, 17
- Reactions with no subsystem: 12, 13
- Phenylalanine metabolism: 12, 19
- Lysine metabolism: 11, 12
- Galactose metabolism: 11, 18
- Plant polysaccharide degradation: 11, 6
- Fatty acid oxidation: 11, 12
- Purine synthesis: 11, 11
- CoA synthesis: 10, 11
- Vitamin B12 metabolism: 10, 1
- Propanoate metabolism: 9, 16
- Pentose and glucuronate interconversions: 9, 12
- Vitamin B6 metabolism: 8, 9
- Urea cycle: 8, 7
- Alanine and aspartate metabolism: 8, 9
- Sulfur metabolism: 7, 10
- Citric acid cycle: 7, 10
- Glutamate metabolism: 7, 12
- Heme synthesis: 7, 2
- Squalene and cholesterol synthesis: 7, 14
- Terpenoid backbone biosynthesis: 6, 3
- Vitamin B2 metabolism: 6, 9
- Miscellaneous: 6, 10
- Inositol phosphate metabolism: 6, 6
- Thiamine metabolism: 6, 9
- Tyrosine metabolism: 5, 14
- Beta-alanine metabolism: 5, 9
- Butanoate metabolism: 5, 9
- Glutathione metabolism: 5, 7
- O-glycan degradation: 5, 2
- Nucleotide salvage pathway: 4, 7
- N-glycan degradation: 4, 2
- Drug metabolism: 4, 3
- Nucleotide sugar metabolism: 4, 8
- Tetrahydrobiopterin metabolism: 4, 4
- Cholesterol metabolism: 4, 3
- Lipopolysaccharide biosynthesis: 4, 6
- Vitamin A metabolism: 4, 5
- Unassigned: 4, 9
- Sphingolipid metabolism: 3, 1
- Ascorbate and aldarate metabolism: 3, 4
- Glyoxylate and dicarboxylate metabolism: 3, 5
- Benzoate degradation: 2, 4
- Zeatin biosynthesis: 2, 2
- Aminobenzoate degradation: 2, 2
- Atrazine degradation: 2, 2
- C5-branched dibasic acid metabolism: 2, 3
- Methane metabolism: 2, 2
- Bile acid metabolism: 2, 2
- tRNA Charging: 2, 1
- Histone phosphorylation: 2, 6
- Limonene and pinene degradation: 2, 2
- ROS detoxification: 2, 3
- Taurine and hypotaurine metabolism: 2, 2
- Carbon fixation pathways in prokaryotes: 1, 1
- Steroid metabolism: 1, 1
- Biotin metabolism: 1, 4
- Toluene degradation: 1, 1
- Geraniol degradation: 1, 2
- Biosynthesis of siderophore group nonribosomal peptides: 1, 4
- Primary amine metabolism: 1, 2
- Cyanoamino acid metabolism: 1, 2
- Oxidative phosphorylation: 1, 2
- Lipoate metabolism: 1, 1
- Carbon fixation in photosynthetic organisms: 1, 1
- Selenoamino acid metabolism: 1, 4
- Others: 1, 3
- CoA catabolism: 1, 1
- Bile acid synthesis: 1, 2